One subsystem of Lactobacillus sucicola DSM 21376 = JCM 15457 (Tjmoutinho/Lactobacillus), a genome-scale metabolic model of Liquorilactobacillus sucicola DSM 21376 = JCM 15457: 5 reactions and 6 genes.
The model file names no subsystems; reactions are grouped by the subsystem or pathway that their identifiers have in BiGG, VMH, KEGG or MetaCyc, so a group may be only a fragment of its pathway.

- NAD + Glycerate <-> NADH + H+ + Tartronate semialdehyde in the cytosol. (R)-Glycerate:NAD+ oxidoreductase (EC 1.1.1.60), encoded by 1423806_._3_._peg_._114 or 1423806_._3_._peg_._114.
- NADP + Glycerate <-> NADPH + H+ + Tartronate semialdehyde in the cytosol. (R)-Glycerate:NADP+ oxidoreductase (EC 1.1.1.60), encoded by 1423806_._3_._peg_._114 or 1423806_._3_._peg_._114.
- NAD + Glycine + Tetrahydrofolate <-> NADH + CO2 + NH3 + 5-10-Methylenetetrahydrofolate in the cytosol. glycine synthase (EC 1.4.4.2, 1.8.1.4, 2.1.2.10), encoded by 1423806_._3_._peg_._1707.
- CO2 + 2-Hydroxy-3-oxoadipate <-> 2-Oxoglutarate + Glyoxalate + H+ in the cytosol. 2-oxoglutarate:glyoxylate succinaldehydetransferase (decarboxylating) (EC 2.2.1.5), encoded by 1423806_._3_._peg_._392.
- H+ + Hydroxypyruvate <-> CO2 + Glycolaldehyde in the cytosol. hydroxypyruvate carboxy-lyase (glycolaldehyde-forming) (EC 4.1.1.40), encoded by 1423806_._3_._peg_._2131 or 1423806_._3_._peg_._2168 or 1423806_._3_._peg_._2388.

Subsystem: Glyoxylate and dicarboxylate metabolism